Terpenoid backbone biosynthesis in Enterococcus faecalis 19116
Subsystem of AGORA2 Enterococcus faecalis 19116, a genome-scale metabolic model of Enterococcus faecalis 19116, version 2.01. It holds 12 reactions and 6 genes.

- Glyceraldehyde 3-phosphate + proton + Pyruvate => Carbon dioxide + 1-deoxy-D-xylulose 5-phosphate in the cytosol. 1-deoxy-D-xylulose 5-phosphate synthase (EC 4.1.3.37), no gene assigned. MetaNetX MNXR55306.
- 1-deoxy-D-xylulose 5-phosphate + proton + Nicotinamide adenine dinucleotide phosphate - reduced => 2-C-methyl-D-erythritol 4-phosphate + Nicotinamide adenine dinucleotide phosphate in the cytosol. 1-deoxy-D-xylulose reductoisomerase (EC 1.1.1.267), no gene assigned.
- 2-C-methyl-D-erythritol 4-phosphate + CTP + proton => 4-(cytidine 5-diphospho)-2-C-methyl-D-erythritol + Diphosphate in the cytosol. 2-C-methyl-D-erythritol 4-phosphate cytidylyltransferase (EC 2.7.7.60), encoded by Q9K_RS05725. MetaNetX MNXR69431.
- 4-(cytidine 5-diphospho)-2-C-methyl-D-erythritol + ATP => 2-phospho-4-(cytidine 5-diphospho)-2-C-methyl-D-erythritol + ADP + proton in the cytosol. 4-(cytidine 5-diphospho)-2-C-methyl-D-erythritol kinase (EC 2.7.1.148), encoded by Q9K_RS14695. MetaNetX MNXR1102.
- 2-phospho-4-(cytidine 5-diphospho)-2-C-methyl-D-erythritol => 2-C-methyl-D-erythritol 2,4-cyclodiphosphate + CMP in the cytosol. 2-C-methyl-D-erythritol 2,4-cyclodiphosphate synthase (EC 4.6.1.12), encoded by Q9K_RS14740. MetaNetX MNXR3474.
- 2-C-methyl-D-erythritol 2,4-cyclodiphosphate + Nicotinamide adenine dinucleotide - reduced => 1-hydroxy-2-methyl-2-(E)-butenyl 4-diphosphate + Water + Nicotinamide adenine dinucleotide in the cytosol. 2C-methyl-D-erythritol 2,4 cyclodiphosphate dehydratase (EC 1.17.7.1), no gene assigned. MetaNetX MNXR55700.
- 1-hydroxy-2-methyl-2-(E)-butenyl 4-diphosphate + proton + Nicotinamide adenine dinucleotide - reduced => Dimethylallyl diphosphate + Water + Nicotinamide adenine dinucleotide in the cytosol. 1-hydroxy-2-methyl-2-(E)-butenyl 4-diphosphate reductase (dmpp) (EC 1.17.1.2), no gene assigned. MetaNetX MNXR68731.
- 2-trans,6-trans,10-trans-geranylgeranyl diphosphate(3-) + Isopentenyl diphosphate => all-trans-Pentaprenyl diphosphate + Diphosphate in the cytosol. geranylgeranyltranstransferase (EC 2.5.1.81), encoded by (Q9K_RS12035 or Q9K_RS05150) or Q9K_RS12040. MetaNetX MNXR71442.
- Isopentenyl diphosphate + all-trans-Pentaprenyl diphosphate => all-trans-Hexaprenyl diphosphate + Diphosphate in the cytosol. trans-pentaprenyltranstransferase (EC 2.5.1.90), encoded by (Q9K_RS12035 or Q9K_RS05150) or Q9K_RS12040. MetaNetX MNXR74519.
- all-trans-Hexaprenyl diphosphate + Isopentenyl diphosphate => all-trans-Heptaprenyl diphosphate + Diphosphate in the cytosol. trans-hexaprenyltranstransferase (EC 2.5.1.30), encoded by (Q9K_RS05150 or Q9K_RS12035) and Q9K_RS12040. MetaNetX MNXR69238.
- all-trans-Heptaprenyl diphosphate + Isopentenyl diphosphate => all-trans-Octaprenyl diphosphate + Diphosphate in the cytosol. all-trans-Heptaprenyltransferase (EC 2.5.1.90), no gene assigned. MetaNetX MNXR74518.
- Farnesyl diphosphate + 4 Isopentenyl diphosphate => all-trans-Heptaprenyl diphosphate + 4 Diphosphate in the cytosol. prenyl transferase (EC 2.5.1.30), no gene assigned.

Genes: Q9K_RS14695, Q9K_RS12035, Q9K_RS05150, Q9K_RS12040, Q9K_RS14740, Q9K_RS05725